698737.3 (emmamglass/PATHGENN): genome-scale metabolic model of Staphylococcus lugdunensis HKU09-01
File 698737.3.sbml in the GitHub repository emmamglass/PATHGENN.

The model has 1172 reactions, 1244 metabolites and 869 genes. Metabolites by compartment: cytosol 1194, extracellular 50.
The model file names no subsystems; reactions are grouped by the subsystem or pathway that their identifiers have in BiGG, VMH, KEGG or MetaCyc, so a group may be only a fragment of its pathway.

Subsystems (reactions, genes):
- Reactions with no subsystem: 103, 130
- Purine metabolism: 85, 86
- Pyrimidine metabolism: 73, 54
- Exchange and demand reactions: 51, 0
- Transport: 43, 0
- Fatty acid biosynthesis: 42, 20
- Glycolysis / Gluconeogenesis: 31, 53
- Arginine and proline metabolism: 29, 34
- Cysteine and methionine metabolism: 29, 31
- Glycine, serine and threonine metabolism: 27, 35
- Pentose phosphate pathway: 23, 30
- Porphyrin and chlorophyll metabolism: 23, 31
- Ubiquinone and other terpenoid-quinone biosynthesis: 22, 25
- Metabolism of xenobiotics by cytochrome P450: 20, 5
- Phenylalanine, tyrosine and tryptophan biosynthesis: 19, 23
- Amino sugar and nucleotide sugar metabolism: 18, 22
- Alanine, aspartate and glutamate metabolism: 17, 21
- Nicotinate and nicotinamide metabolism: 16, 19
- Folate biosynthesis: 16, 16
- Valine, leucine and isoleucine biosynthesis: 16, 9
- Pantothenate and CoA biosynthesis: 14, 16
- Glycerophospholipid metabolism: 14, 14
- Terpenoid backbone biosynthesis: 14, 10
- One carbon pool by folate: 14, 11
- Valine, leucine and isoleucine degradation: 13, 10
- Starch and sucrose metabolism: 13, 19
- Galactose metabolism: 13, 20
- Citrate cycle (TCA cycle): 13, 17
- Pyruvate metabolism: 12, 24
- Lysine biosynthesis: 12, 17
- Phenylalanine metabolism: 12, 19
- Chlorocyclohexane and chlorobenzene degradation: 12, 9
- Tryptophan metabolism: 11, 16
- Thiamine metabolism: 11, 13
- Fructose and mannose metabolism: 11, 19
- Riboflavin metabolism: 10, 16
- Methane metabolism: 10, 11
- Drug metabolism - other enzymes: 10, 11
- Pentose and glucuronate interconversions: 9, 10
- Glutathione metabolism: 9, 6
- Glycerolipid metabolism: 9, 15
- Fatty acid elongation: 8, 3
- Peptidoglycan biosynthesis: 7, 11
- Butanoate metabolism: 7, 7
- Chloroalkane and chloroalkene degradation: 7, 8
- Selenocompound metabolism: 7, 24
- Vitamin B6 metabolism: 7, 6
- Benzoate degradation: 7, 8
- Propanoate metabolism: 6, 9
- Sulfur metabolism: 6, 9
- Glyoxylate and dicarboxylate metabolism: 6, 19
- Limonene and pinene degradation: 6, 10
- Glucosinolate biosynthesis: 6, 1
- Naphthalene degradation: 5, 5
- D-Arginine and D-ornithine metabolism: 5, 3
- Aminobenzoate degradation: 4, 6
- D-Alanine metabolism: 4, 10
- Drug metabolism - cytochrome P450: 4, 5
- Fatty Acid Degradation: 4, 9
- Nitrogen metabolism: 4, 11
- Biotin metabolism: 4, 4
- Ascorbate and aldarate metabolism: 4, 15
- Lysine degradation: 4, 3
- Nitrotoluene degradation: 4, 2
- Primary bile acid biosynthesis: 4, 2
- Taurine and hypotaurine metabolism: 3, 5
- Streptomycin biosynthesis: 3, 6
- staphyloxanthin biosynthesis: 3, 1
- Carotenoid biosynthesis: 3, 2
- Histidine metabolism: 3, 5
- beta-Alanine metabolism: 3, 5
- Cyanoamino acid metabolism: 3, 3
- Xylene degradation: 3, 3
- D-Glutamine and D-glutamate metabolism: 3, 4
- Tyrosine metabolism: 2, 4
- Carbon fixation in photosynthetic organisms: 2, 4
- Aminoacyl-tRNA biosynthesis: 2, 3
- Polycyclic aromatic hydrocarbon degradation: 2, 3
- Inositol phosphate metabolism: 2, 2
- molybdenum cofactor biosynthesis: 2, 4
- Styrene degradation: 2, 4
- Caprolactam degradation: 2, 6
- Phenylpropanoid biosynthesis: 2, 3
- Lipoic acid metabolism: 2, 3
- Arachidonic acid metabolism: 2, 1
- Lipopolysaccharide biosynthesis: 2, 2
- Fluorobenzoate degradation: 2, 1
- Toluene degradation: 2, 1
- capsaicin biosynthesis: 2, 0
- Retinol metabolism: 1, 3
- citrate lyase activation: 1, 1
- Butirosin and neomycin biosynthesis: 1, 2
- Biosynthesis of unsaturated fatty acids: 1, 7
- pyruvate fermentation to acetate and lactate I: 1, 11
- superpathway of cytosolic glycolysis (plants), pyruvate dehydrogenase and TCA cycle: 1, 7
- C5-Branched dibasic acid metabolism: 1, 2
- beta-alanine biosynthesis II: 1, 2
- superpathway of (Kdo)2-lipid A biosynthesis: 1, 1
- superpathway of seleno-compound metabolism: 1, 2
- Glycosphingolipid biosynthesis - ganglio series: 1, 2
- glycerol degradation V: 1, 2
- Phosphonate and phosphinate metabolism: 1, 1
- Carbon fixation pathways in prokaryotes: 1, 2
- Penicillin and cephalosporin biosynthesis: 1, 1
- trehalose degradation I (low osmolarity): 1, 1
- unsaturated, even numbered fatty acid beta-oxidation: 1, 1
- enterobacterial common antigen biosynthesis: 1, 1
- base-degraded thiamine salvage: 1, 1
- Steroid biosynthesis: 1, 1
- Ether lipid metabolism: 1, 1
- Sphingolipid metabolism: 1, 1
- Steroid hormone biosynthesis: 1, 1
- Dioxin degradation: 1, 2
- Synthesis and degradation of ketone bodies: 1, 1
- N-Glycan biosynthesis: 1, 1
- Biosynthesis of ansamycins: 1, 2
- Polyketide sugar unit biosynthesis: 1, 1
- L-lysine biosynthesis I: 1, 0
- poly(ribitol phosphate) wall teichoic acid biosynthesis I (B. subtilis): 1, 0
- nitrate reduction I (denitrification): 1, 0
- iron reduction and absorption: 1, 0
- rubber biosynthesis: 1, 0
- L-methionine biosynthesis IV (archaea): 1, 0
- hydrogen production I: 1, 0
- nitrite-dependent anaerobic methane oxidation: 1, 0

Biomass reaction Biomass Reaction: 0.4 Protein biosynthesis + 0.15 RNA transcription + 0.05 DNA replication + 0.05 Lipid + 0.2 Cell Wall polymer + 0.2 Cofactor Pool + 20 H2O + 20 ATP => Biomass + 20 ADP + 20 Phosphate